L-serine biosynthesis I in Escherichia coli O157:H7 str. Sakai
Subsystem of Escherichia_coli_O157:H7_str._Sakai_Metacyc (JunGeng/Microbiota-D3), a genome-scale metabolic model of Escherichia coli O157:H7 str. Sakai. It holds 3 reactions and 5 genes.

reaction | equation | compartment | EC | gene rule | PMID
RXN0-5114: 3-phospho-L-serine phosphatase;3-phosphoserine phosphatase;L-3-phosphoserine phosphatase | 3-phospho-L-serine + H2O → phosphate + L-serine | system | 3.1.3.3 | phoA [NP_308460.2] or aphA [NP_313064.1] or serB [NP_313373.1] | -
PSERTRANSAM-RXN: phosphoserine transaminase;phosphoserine aminotransferase;3-phosphoserine aminotransferase | 2-oxoglutarate + 3-phospho-L-serine ⇌ 3-phosphooxypyruvate + L-glutamate | system | 2.6.1.52 | serC [NP_309017.1] | -
PGLYCDEHYDROG-RXN: D-3-phosphoglycerate dehydrogenase | 3-phospho-D-glycerate + NAD+ ⇌ 3-phosphooxypyruvate + NADH + H+ | system | 1.1.1.95 | serA [NP_311811.1] | -

Genes: phoA, aphA, serB, serC, serA